Cardiolipin Biosynthesis CL(12:0/i-13:0/i-14:0/i-17:0) (SMP0267789)

Organism: Mus musculus
Category: Metabolite Pathway / Metabolic

Description
Cardiolipin (CL) is an important component of the inner mitochondrial membrane where it constitutes about 20% of the total lipid composition. It is essential for the optimal function of numerous enzymes that are involved in mitochondrial energy metabolism (Wikipedia). Cardiolipin biosynthesis occurs mainly in the mitochondria, but there also exists an alternative synthesis route for CDP-diacylglycerol that takes place in the endoplasmic reticulum. This second route may supplement this pathway. All membrane-localized enzymes are coloured dark green in the image. First, dihydroxyacetone phosphate (or glycerone phosphate) from glycolysis is used by the cytosolic enzyme glycerol-3-phosphate dehydrogenase [NAD(+)] to synthesize sn-glycerol 3-phosphate. Second, the mitochondrial outer membrane enzyme glycerol-3-phosphate acyltransferase esterifies an acyl-group to the sn-1 position of sn-glycerol 3-phosphate to form 1-acyl-sn-glycerol 3-phosphate (lysophosphatidic acid or LPA). Third, the enzyme 1-acyl-sn-glycerol-3-phosphate acyltransferase converts LPA into phosphatidic acid (PA or 1,2-diacyl-sn-glycerol 3-phosphate) by esterifying an acyl-group to the sn-2 position of the glycerol backbone. PA is then transferred to the inner mitochondrial membrane to continue cardiolipin synthesis. Fourth, magnesium-dependent phosphatidate cytidylyltransferase catalyzes the conversion of PA into CDP-diacylglycerol. Fifth, CDP-diacylglycerol--glycerol-3-phosphate 3-phosphatidyltransferase synthesizes phosphatidylglycerophosphate (PGP). Sixth, phosphatidylglycerophosphatase and protein-tyrosine phosphatase dephosphorylates PGP to form phosphatidylglycerol (PG). Last, cardiolipin synthase catalyzes the synthesis of cardiolipin by transferring a phosphatidyl group from a second CDP-diacylglycerol to PG. It requires a divalent metal cation cofactor.

References
PMID 3027100, PMID 3755721, PMID 3015943, PMID 1721057, PMID 16682971, PMID 16141072